# Cardiolipin Biosynthesis CL(a-13:0/i-16:0/a-21:0/i-14:0) (SMP0046624, PW047530)

Organism: Homo sapiens
Category: Disease

## Description
Cardiolipin (CL) is an important component of the inner mitochondrial membrane where it constitutes about 20% of the total lipid composition. It is essential for the optimal function of numerous enzymes that are involved in mitochondrial energy metabolism. (Wikipedia) Cardiolipin biosynthesis occurs mainly in the mitochondria, but there also exists an alternative synthesis route for CDP-diacylglycerol that takes place in the endoplasmic reticulum. This second route may supplement this pathway. All membrane-localized enzymes are coloured dark green in the image. First, dihydroxyacetone phosphate (or glycerone phosphate) from glycolysis is used by the cytosolic enzyme glycerol-3-phosphate dehydrogenase [NAD(+)] to synthesize sn-glycerol 3-phosphate. Second, the mitochondrial outer membrane enzyme glycerol-3-phosphate acyltransferase esterifies an acyl-group to the sn-1 position of sn-glycerol 3-phosphate to form 1-acyl-sn-glycerol 3-phosphate (lysophosphatidic acid or LPA). Third, the enzyme 1-acyl-sn-glycerol-3-phosphate acyltransferase converts LPA into phosphatidic acid (PA or 1,2-diacyl-sn-glycerol 3-phosphate) by esterifying an acyl-group to the sn-2 position of the glycerol backbone. PA is then transferred to the inner mitochondrial membrane to continue cardiolipin synthesis. Fourth, magnesium-dependent phosphatidate cytidylyltransferase catalyzes the conversion of PA into CDP-diacylglycerol. Fifth, CDP-diacylglycerol--glycerol-3-phosphate 3-phosphatidyltransferase synthesizes phosphatidylglycerophosphate (PGP). Sixth, phosphatidylglycerophosphatase and protein-tyrosine phosphatase dephosphorylates PGP to form phosphatidylglycerol (PG). Last, cardiolipin synthase catalyzes the synthesis of cardiolipin by transferring a phosphatidyl group from a second CDP-diacylglycerol to PG. It requires a divalent metal cation cofactor. Newly synthesized cardiolipins undergo remodeling, a process carried out by the enzyme tafazzin. A mutated tafazzin gene disrupts this post-synthetic remodeling and causes Barth syndrome (BTHS), an X-linked human disease (PMID: 16973164). BTHS patients seem to lack acyl specificity and consequently, many potential cardiolipin species can exist (PMID: 16226238).

## Proteins
Phosphatidate cytidylyltransferase 2 (CDS2, O95674); Cardiolipin synthase (CRLS1, Q9UJA2); CDP-diacylglycerol--glycerol-3-phosphate 3-phosphatidyltransferase, mitochondrial (PGS1, Q32NB8); Glycerol-3-phosphate acyltransferase 1, mitochondrial (GPAM, Q9HCL2); Glycerol-3-phosphate dehydrogenase [NAD(+)], cytoplasmic (GPD1, P21695); Phosphatidylglycerophosphatase and protein-tyrosine phosphatase 1 (PTPMT1, Q8WUK0); 1-acyl-sn-glycerol-3-phosphate acyltransferase epsilon (AGPAT5, Q9NUQ2)

## Metabolites
Anteisotridecanoyl-CoA; CDP-DG(a-13:0/i-16:0); CDP-DG(a-21:0/i-14:0); CL(a-13:0/i-16:0/a-21:0/i-14:0); Coenzyme A; Cytidine monophosphate; Cytidine triphosphate; Dihydroxyacetone phosphate; Glycerol 3-phosphate; Hydrogen Ion; Isohexadecanoyl-CoA; LPA(a-13:0/0:0); NAD; NADH; PA(a-13:0/i-16:0); PG(a-13:0/i-16:0); PGP(a-13:0/i-16:0); Phosphate; Pyrophosphate; Water

## Steps
1. NADH + Dihydroxyacetone phosphate + Hydrogen Ion => NAD + Glycerol 3-phosphate; catalyst: Glycerol-3-phosphate dehydrogenase [NAD(+)], cytoplasmic (GPD1)
2. Anteisotridecanoyl-CoA + Glycerol 3-phosphate => Coenzyme A + LPA(a-13:0/0:0); catalyst: Glycerol-3-phosphate acyltransferase 1, mitochondrial (GPAM)
3. Isohexadecanoyl-CoA + LPA(a-13:0/0:0) => Coenzyme A + PA(a-13:0/i-16:0); catalyst: 1-acyl-sn-glycerol-3-phosphate acyltransferase epsilon (AGPAT5)
4. Cytidine triphosphate + PA(a-13:0/i-16:0) => CDP-DG(a-13:0/i-16:0) + Pyrophosphate; catalyst: Phosphatidate cytidylyltransferase 2 (CDS2); EC 2.7.7.41
5. CDP-DG(a-13:0/i-16:0) + Glycerol 3-phosphate => Cytidine monophosphate + PGP(a-13:0/i-16:0); catalyst: CDP-diacylglycerol--glycerol-3-phosphate 3-phosphatidyltransferase, mitochondrial (PGS1); EC 2.7.8.5
6. Water + PGP(a-13:0/i-16:0) => Phosphate + PG(a-13:0/i-16:0); catalyst: Phosphatidylglycerophosphatase and protein-tyrosine phosphatase 1 (PTPMT1)
7. CDP-DG(a-21:0/i-14:0) + PG(a-13:0/i-16:0) => Cytidine monophosphate + CL(a-13:0/i-16:0/a-21:0/i-14:0); catalyst: Cardiolipin synthase (CRLS1)

## Linked pathways
Glycolysis via Dihydroxyacetone phosphate

## References
PMID 16678169, PMID 21173190, PMID 22409430, PMID 18238778, PMID 16460752, PMID 24549054, PMID 7772607, PMID 14702039, PMID 17974005